modelPP_COL (edkerk/pcSecYeastSpecies): Transport (part 3 of 31)
Organism: Komagataella phaffii GS115
6211 reactions and 186 genes.
The model file names no subsystems; reactions are grouped by the subsystem or pathway that their identifiers have in BiGG, VMH, KEGG or MetaCyc, so a group may be only a fragment of its pathway.

- PAS_chr4_0579_folding [endoplasmic reticulum] => GLCGSDv_no_1_fwd_complex [cytoplasm]. GLCGSDv_no_1_fwd_complex_formation, no gene assigned.
- PAS_chr2-1_0545_folding [peroxisome] => PTE10x_no_1_fwd_complex [cytoplasm]. PTE10x_no_1_fwd_complex_formation, no gene assigned.
- PAS_chr2-1_0545_folding [peroxisome] => PTE11x_no_1_fwd_complex [cytoplasm]. PTE11x_no_1_fwd_complex_formation, no gene assigned.
- PAS_chr2-1_0545_folding [peroxisome] => PTE7x_no_1_fwd_complex [cytoplasm]. PTE7x_no_1_fwd_complex_formation, no gene assigned.
- PAS_chr2-1_0545_folding [peroxisome] => PTE8x_no_1_fwd_complex [cytoplasm]. PTE8x_no_1_fwd_complex_formation, no gene assigned.
- PAS_chr2-1_0545_folding [peroxisome] => PTE9x_no_1_fwd_complex [cytoplasm]. PTE9x_no_1_fwd_complex_formation, no gene assigned.
- PAS_chr3_0578_folding [peroxisome] => COAHLp_no_1_fwd_complex [cytoplasm]. COAHLp_no_1_fwd_complex_formation, no gene assigned.
- PAS_chr4_0449_folding [mitochondrion] => HEMEOMOm_no_1_fwd_complex [cytoplasm]. HEMEOMOm_no_1_fwd_complex_formation, no gene assigned.
- PAS_chr3_0058_folding [mitochondrion] => HEMEOMOm_no_2_fwd_complex [cytoplasm]. HEMEOMOm_no_2_fwd_complex_formation, no gene assigned.
- PAS_FragB_0042_folding [mitochondrion] => HEMEOMOm_no_3_fwd_complex [cytoplasm]. HEMEOMOm_no_3_fwd_complex_formation, no gene assigned.
- PAS_chr3_0507_folding [endoplasmic reticulum] => C22STDSx_no_2_fwd_complex [cytoplasm]. C22STDSx_no_2_fwd_complex_formation, no gene assigned.
- PAS_chr3_0957_folding [endoplasmic reticulum] => LNS14DMx_no_1_fwd_complex [cytoplasm]. LNS14DMx_no_1_fwd_complex_formation, no gene assigned.
- PAS_chr3_0141_folding [vacuolar membrane] => G3PIt_no_1_fwd_complex [cytoplasm]. G3PIt_no_1_fwd_complex_formation, no gene assigned.
- PAS_chr3_0141_folding [vacuolar membrane] => G3PIt_no_1_rvs_complex [cytoplasm]. G3PIt_no_1_rvs_complex_formation, no gene assigned.
- PAS_chr2-2_0276_folding [vacuolar membrane] => SO3ti_no_1_fwd_complex [cytoplasm]. SO3ti_no_1_fwd_complex_formation, no gene assigned.
- PAS_chr1-4_0423_folding [mitochondrion] => CTPtm_no_1_fwd_complex [cytoplasm]. CTPtm_no_1_fwd_complex_formation, no gene assigned.
- PAS_chr3_0434_folding [mitochondrion] => GLUt7m_no_1_fwd_complex [cytoplasm]. GLUt7m_no_1_fwd_complex_formation, no gene assigned.
- PAS_chr3_0226_folding [vacuolar membrane] => ASNt6_no_1_fwd_complex [cytoplasm]. ASNt6_no_1_fwd_complex_formation, no gene assigned.
- PAS_chr3_0226_folding [vacuolar membrane] => GLNt6_no_1_fwd_complex [cytoplasm]. GLNt6_no_1_fwd_complex_formation, no gene assigned.
- PAS_chr3_0226_folding [vacuolar membrane] => ILEt6_no_1_fwd_complex [cytoplasm]. ILEt6_no_1_fwd_complex_formation, no gene assigned.
- PAS_chr3_0226_folding [vacuolar membrane] => LEUt6_no_1_fwd_complex [cytoplasm]. LEUt6_no_1_fwd_complex_formation, no gene assigned.
- PAS_chr3_0957_folding [endoplasmic reticulum] => NFTYROX_no_2_fwd_complex [cytoplasm]. NFTYROX_no_2_fwd_complex_formation, no gene assigned.
- PAS_chr3_0906_folding [mitochondrion] => THIORDXm_no_2_fwd_complex [cytoplasm]. THIORDXm_no_2_fwd_complex_formation, no gene assigned.
- PAS_chr3_0906_folding [mitochondrion] => THIORDXm_no_2_rvs_complex [cytoplasm]. THIORDXm_no_2_rvs_complex_formation, no gene assigned.
- PAS_chr1-1_0155_folding [nucleus] => THIORDXni_no_2_fwd_complex [cytoplasm]. THIORDXni_no_2_fwd_complex_formation, no gene assigned.
- PAS_FragB_0053_folding [mitochondrion] => GCC2bim_no_1_fwd_complex [cytoplasm]. GCC2bim_no_1_fwd_complex_formation, no gene assigned.
- PAS_chr2-2_0492_folding [mitochondrion] => GCC2bim_no_3_fwd_complex [cytoplasm]. GCC2bim_no_3_fwd_complex_formation, no gene assigned.
- PAS_FragB_0009_folding [mitochondrion] => GCC2bim_no_4_fwd_complex [cytoplasm]. GCC2bim_no_4_fwd_complex_formation, no gene assigned.
- PAS_chr3_0631_folding [mitochondrion] => 3HAD100m_no_1_fwd_complex [cytoplasm]. 3HAD100m_no_1_fwd_complex_formation, no gene assigned.
- PAS_chr3_0631_folding [mitochondrion] => 3HAD120m_no_1_fwd_complex [cytoplasm]. 3HAD120m_no_1_fwd_complex_formation, no gene assigned.
- PAS_chr3_0631_folding [mitochondrion] => 3HAD140m_no_1_fwd_complex [cytoplasm]. 3HAD140m_no_1_fwd_complex_formation, no gene assigned.
- PAS_chr3_0631_folding [mitochondrion] => 3HAD160m_no_1_fwd_complex [cytoplasm]. 3HAD160m_no_1_fwd_complex_formation, no gene assigned.
- PAS_chr3_0631_folding [mitochondrion] => 3HAD180m_no_1_fwd_complex [cytoplasm]. 3HAD180m_no_1_fwd_complex_formation, no gene assigned.
- PAS_chr3_0631_folding [mitochondrion] => 3HAD40m_no_1_fwd_complex [cytoplasm]. 3HAD40m_no_1_fwd_complex_formation, no gene assigned.
- PAS_chr3_0631_folding [mitochondrion] => 3HAD60m_no_1_fwd_complex [cytoplasm]. 3HAD60m_no_1_fwd_complex_formation, no gene assigned.
- PAS_chr3_0631_folding [mitochondrion] => 3HAD80m_no_1_fwd_complex [cytoplasm]. 3HAD80m_no_1_fwd_complex_formation, no gene assigned.
- PAS_chr2-1_0520_folding [nucleus] => 3OAR100m_no_1_fwd_complex [cytoplasm]. 3OAR100m_no_1_fwd_complex_formation, no gene assigned.
- PAS_chr2-1_0520_folding [nucleus] => 3OAR100m_no_1_rvs_complex [cytoplasm]. 3OAR100m_no_1_rvs_complex_formation, no gene assigned.
- PAS_chr2-1_0856_folding [mitochondrion] => 3OAR100m_no_2_fwd_complex [cytoplasm]. 3OAR100m_no_2_fwd_complex_formation, no gene assigned.
- PAS_chr2-1_0856_folding [mitochondrion] => 3OAR100m_no_2_rvs_complex [cytoplasm]. 3OAR100m_no_2_rvs_complex_formation, no gene assigned.
- PAS_chr2-1_0520_folding [nucleus] => 3OAR120m_no_1_fwd_complex [cytoplasm]. 3OAR120m_no_1_fwd_complex_formation, no gene assigned.
- PAS_chr2-1_0520_folding [nucleus] => 3OAR120m_no_1_rvs_complex [cytoplasm]. 3OAR120m_no_1_rvs_complex_formation, no gene assigned.
- PAS_chr2-1_0856_folding [mitochondrion] => 3OAR120m_no_2_fwd_complex [cytoplasm]. 3OAR120m_no_2_fwd_complex_formation, no gene assigned.
- PAS_chr2-1_0856_folding [mitochondrion] => 3OAR120m_no_2_rvs_complex [cytoplasm]. 3OAR120m_no_2_rvs_complex_formation, no gene assigned.
- PAS_chr2-1_0520_folding [nucleus] => 3OAR140m_no_1_fwd_complex [cytoplasm]. 3OAR140m_no_1_fwd_complex_formation, no gene assigned.
- PAS_chr2-1_0520_folding [nucleus] => 3OAR140m_no_1_rvs_complex [cytoplasm]. 3OAR140m_no_1_rvs_complex_formation, no gene assigned.
- PAS_chr2-1_0856_folding [mitochondrion] => 3OAR140m_no_2_fwd_complex [cytoplasm]. 3OAR140m_no_2_fwd_complex_formation, no gene assigned.
- PAS_chr2-1_0856_folding [mitochondrion] => 3OAR140m_no_2_rvs_complex [cytoplasm]. 3OAR140m_no_2_rvs_complex_formation, no gene assigned.
- PAS_chr2-1_0520_folding [nucleus] => 3OAR160m_no_1_fwd_complex [cytoplasm]. 3OAR160m_no_1_fwd_complex_formation, no gene assigned.
- PAS_chr2-1_0520_folding [nucleus] => 3OAR160m_no_1_rvs_complex [cytoplasm]. 3OAR160m_no_1_rvs_complex_formation, no gene assigned.
- PAS_chr2-1_0856_folding [mitochondrion] => 3OAR160m_no_2_fwd_complex [cytoplasm]. 3OAR160m_no_2_fwd_complex_formation, no gene assigned.
- PAS_chr2-1_0856_folding [mitochondrion] => 3OAR160m_no_2_rvs_complex [cytoplasm]. 3OAR160m_no_2_rvs_complex_formation, no gene assigned.
- PAS_chr2-1_0520_folding [nucleus] => 3OAR180m_no_1_fwd_complex [cytoplasm]. 3OAR180m_no_1_fwd_complex_formation, no gene assigned.
- PAS_chr2-1_0520_folding [nucleus] => 3OAR180m_no_1_rvs_complex [cytoplasm]. 3OAR180m_no_1_rvs_complex_formation, no gene assigned.
- PAS_chr2-1_0856_folding [mitochondrion] => 3OAR180m_no_2_fwd_complex [cytoplasm]. 3OAR180m_no_2_fwd_complex_formation, no gene assigned.
- PAS_chr2-1_0856_folding [mitochondrion] => 3OAR180m_no_2_rvs_complex [cytoplasm]. 3OAR180m_no_2_rvs_complex_formation, no gene assigned.
- PAS_chr2-1_0520_folding [nucleus] => 3OAR40m_no_1_fwd_complex [cytoplasm]. 3OAR40m_no_1_fwd_complex_formation, no gene assigned.
- PAS_chr2-1_0520_folding [nucleus] => 3OAR40m_no_1_rvs_complex [cytoplasm]. 3OAR40m_no_1_rvs_complex_formation, no gene assigned.
- PAS_chr2-1_0856_folding [mitochondrion] => 3OAR40m_no_2_fwd_complex [cytoplasm]. 3OAR40m_no_2_fwd_complex_formation, no gene assigned.
- PAS_chr2-1_0856_folding [mitochondrion] => 3OAR40m_no_2_rvs_complex [cytoplasm]. 3OAR40m_no_2_rvs_complex_formation, no gene assigned.
- PAS_chr2-1_0520_folding [nucleus] => 3OAR60m_no_1_fwd_complex [cytoplasm]. 3OAR60m_no_1_fwd_complex_formation, no gene assigned.
- PAS_chr2-1_0520_folding [nucleus] => 3OAR60m_no_1_rvs_complex [cytoplasm]. 3OAR60m_no_1_rvs_complex_formation, no gene assigned.
- PAS_chr2-1_0856_folding [mitochondrion] => 3OAR60m_no_2_fwd_complex [cytoplasm]. 3OAR60m_no_2_fwd_complex_formation, no gene assigned.
- PAS_chr2-1_0856_folding [mitochondrion] => 3OAR60m_no_2_rvs_complex [cytoplasm]. 3OAR60m_no_2_rvs_complex_formation, no gene assigned.
- PAS_chr2-1_0520_folding [nucleus] => 3OAR80m_no_1_fwd_complex [cytoplasm]. 3OAR80m_no_1_fwd_complex_formation, no gene assigned.
- PAS_chr2-1_0520_folding [nucleus] => 3OAR80m_no_1_rvs_complex [cytoplasm]. 3OAR80m_no_1_rvs_complex_formation, no gene assigned.
- PAS_chr2-1_0856_folding [mitochondrion] => 3OAR80m_no_2_fwd_complex [cytoplasm]. 3OAR80m_no_2_fwd_complex_formation, no gene assigned.
- PAS_chr2-1_0856_folding [mitochondrion] => 3OAR80m_no_2_rvs_complex [cytoplasm]. 3OAR80m_no_2_rvs_complex_formation, no gene assigned.
- PAS_chr4_0511_folding [mitochondrion] => 3OAS100m_no_1_fwd_complex [cytoplasm]. 3OAS100m_no_1_fwd_complex_formation, no gene assigned.
- PAS_chr4_0511_folding [mitochondrion] => 3OAS120m_no_1_fwd_complex [cytoplasm]. 3OAS120m_no_1_fwd_complex_formation, no gene assigned.
- PAS_chr4_0511_folding [mitochondrion] => 3OAS140m_no_1_fwd_complex [cytoplasm]. 3OAS140m_no_1_fwd_complex_formation, no gene assigned.
- PAS_chr4_0511_folding [mitochondrion] => 3OAS160m_no_1_fwd_complex [cytoplasm]. 3OAS160m_no_1_fwd_complex_formation, no gene assigned.
- PAS_chr4_0511_folding [mitochondrion] => 3OAS180_no_1_fwd_complex [cytoplasm]. 3OAS180_no_1_fwd_complex_formation, no gene assigned.
- PAS_chr4_0511_folding [mitochondrion] => 3OAS60m_no_1_fwd_complex [cytoplasm]. 3OAS60m_no_1_fwd_complex_formation, no gene assigned.
- PAS_chr4_0511_folding [mitochondrion] => 3OAS80m_no_1_fwd_complex [cytoplasm]. 3OAS80m_no_1_fwd_complex_formation, no gene assigned.
- PAS_chr1-1_0200_folding [mitochondrion] => 3SALATAi_no_1_fwd_complex [cytoplasm]. 3SALATAi_no_1_fwd_complex_formation, no gene assigned.
- PAS_chr1-4_0064_folding [endoplasmic reticulum] => 5HOXINDACTOX_no_1_fwd_complex [cytoplasm]. 5HOXINDACTOX_no_1_fwd_complex_formation, no gene assigned.
- PAS_chr1-4_0304_folding [peroxisome] => ACACT10m_no_1_fwd_complex [cytoplasm]. ACACT10m_no_1_fwd_complex_formation, no gene assigned.
- PAS_chr2-1_0776_folding [peroxisome] => ACACT3rx_no_1_fwd_complex [cytoplasm]. ACACT3rx_no_1_fwd_complex_formation, no gene assigned.
- PAS_chr1-1_0129_folding [mitochondrion] => ACODA_no_1_fwd_complex [cytoplasm]. ACODA_no_1_fwd_complex_formation, no gene assigned.
- PAS_chr1-3_0190_folding [mitochondrion] => ACPS1_no_1_fwd_complex [cytoplasm]. ACPS1_no_1_fwd_complex_formation, no gene assigned.
- PAS_chr2-1_0760_folding [mitochondrion] => ADPRDP_no_1_fwd_complex [cytoplasm]. ADPRDP_no_1_fwd_complex_formation, no gene assigned.
- PAS_chr1-4_0468_folding [mitochondrion] => AMPTASECG_no_5_fwd_complex [cytoplasm]. AMPTASECG_no_5_fwd_complex_formation, no gene assigned.
- PAS_chr2-2_0380_folding [mitochondrion] => AMPTASECG_no_7_fwd_complex [cytoplasm]. AMPTASECG_no_7_fwd_complex_formation, no gene assigned.
- PAS_chr1-4_0675_folding [mitochondrion] => BBHOX_no_2_fwd_complex [cytoplasm]. BBHOX_no_2_fwd_complex_formation, no gene assigned.
- PAS_chr3_0929_folding [endoplasmic reticulum] => BMTer_no_1_fwd_complex [cytoplasm]. BMTer_no_1_fwd_complex_formation, no gene assigned.
- PAS_chr2-1_0862_folding [mitochondrion] => CYSSm_no_1_fwd_complex [cytoplasm]. CYSSm_no_1_fwd_complex_formation, no gene assigned.
- PAS_chr1-4_0458_folding [mitochondrion] => DHAD1_no_1_fwd_complex [cytoplasm]. DHAD1_no_1_fwd_complex_formation, no gene assigned.
- PAS_chr4_0311_folding [mitochondrion] => EAR100ym_no_2_fwd_complex [cytoplasm]. EAR100ym_no_2_fwd_complex_formation, no gene assigned.
- PAS_chr4_0311_folding [mitochondrion] => EAR100ym_no_2_rvs_complex [cytoplasm]. EAR100ym_no_2_rvs_complex_formation, no gene assigned.
- PAS_chr4_0311_folding [mitochondrion] => EAR120ym_no_2_fwd_complex [cytoplasm]. EAR120ym_no_2_fwd_complex_formation, no gene assigned.
- PAS_chr4_0311_folding [mitochondrion] => EAR120ym_no_2_rvs_complex [cytoplasm]. EAR120ym_no_2_rvs_complex_formation, no gene assigned.
- PAS_chr4_0311_folding [mitochondrion] => EAR140ym_no_2_fwd_complex [cytoplasm]. EAR140ym_no_2_fwd_complex_formation, no gene assigned.
- PAS_chr4_0311_folding [mitochondrion] => EAR140ym_no_2_rvs_complex [cytoplasm]. EAR140ym_no_2_rvs_complex_formation, no gene assigned.
- PAS_chr4_0311_folding [mitochondrion] => EAR160ym_no_2_fwd_complex [cytoplasm]. EAR160ym_no_2_fwd_complex_formation, no gene assigned.
- PAS_chr4_0311_folding [mitochondrion] => EAR160ym_no_2_rvs_complex [cytoplasm]. EAR160ym_no_2_rvs_complex_formation, no gene assigned.
- PAS_chr4_0311_folding [mitochondrion] => EAR180xm_no_2_fwd_complex [cytoplasm]. EAR180xm_no_2_fwd_complex_formation, no gene assigned.
- PAS_chr4_0311_folding [mitochondrion] => EAR180xm_no_2_rvs_complex [cytoplasm]. EAR180xm_no_2_rvs_complex_formation, no gene assigned.
- PAS_chr4_0311_folding [mitochondrion] => EAR40ym_no_2_fwd_complex [cytoplasm]. EAR40ym_no_2_fwd_complex_formation, no gene assigned.
- PAS_chr4_0311_folding [mitochondrion] => EAR40ym_no_2_rvs_complex [cytoplasm]. EAR40ym_no_2_rvs_complex_formation, no gene assigned.
- PAS_chr4_0311_folding [mitochondrion] => EAR60ym_no_2_fwd_complex [cytoplasm]. EAR60ym_no_2_fwd_complex_formation, no gene assigned.
- PAS_chr4_0311_folding [mitochondrion] => EAR60ym_no_2_rvs_complex [cytoplasm]. EAR60ym_no_2_rvs_complex_formation, no gene assigned.
- PAS_chr4_0311_folding [mitochondrion] => EAR80ym_no_2_fwd_complex [cytoplasm]. EAR80ym_no_2_fwd_complex_formation, no gene assigned.
- PAS_chr4_0311_folding [mitochondrion] => EAR80ym_no_2_rvs_complex [cytoplasm]. EAR80ym_no_2_rvs_complex_formation, no gene assigned.
- PAS_chr2-1_0776_folding [peroxisome] => ECOAH1x_no_1_fwd_complex [cytoplasm]. ECOAH1x_no_1_fwd_complex_formation, no gene assigned.
- PAS_chr2-1_0776_folding [peroxisome] => ECOAH2p_no_1_fwd_complex [cytoplasm]. ECOAH2p_no_1_fwd_complex_formation, no gene assigned.
- PAS_chr2-1_0776_folding [peroxisome] => ECOAH3x_no_1_fwd_complex [cytoplasm]. ECOAH3x_no_1_fwd_complex_formation, no gene assigned.
- PAS_chr1-4_0058_folding [mitochondrion] => ETFQO_no_1_fwd_complex [cytoplasm]. ETFQO_no_1_fwd_complex_formation, no gene assigned.
- PAS_chr1-4_0058_folding [mitochondrion] => ETFQO_no_1_rvs_complex [cytoplasm]. ETFQO_no_1_rvs_complex_formation, no gene assigned.
- PAS_chr1-4_0080_folding [endoplasmic reticulum] => FACOAL180_no_3_fwd_complex [cytoplasm]. FACOAL180_no_3_fwd_complex_formation, no gene assigned.
- PAS_chr1-4_0080_folding [endoplasmic reticulum] => FACOAL183_no_3_fwd_complex [cytoplasm]. FACOAL183_no_3_fwd_complex_formation, no gene assigned.
- PAS_chr3_0058_folding [mitochondrion] => FRDO_no_1_fwd_complex [cytoplasm]. FRDO_no_1_fwd_complex_formation, no gene assigned.
- PAS_chr3_0058_folding [mitochondrion] => FRDO_no_1_rvs_complex [cytoplasm]. FRDO_no_1_rvs_complex_formation, no gene assigned.
- PAS_chr1-4_0448_folding [endoplasmic reticulum] => GLCNACT_no_2_fwd_complex [cytoplasm]. GLCNACT_no_2_fwd_complex_formation, no gene assigned.
- PAS_chr3_0434_folding [mitochondrion] => GLNtm_no_1_fwd_complex [cytoplasm]. GLNtm_no_1_fwd_complex_formation, no gene assigned.
- PAS_chr3_0434_folding [mitochondrion] => GLNtm_no_1_rvs_complex [cytoplasm]. GLNtm_no_1_rvs_complex_formation, no gene assigned.
- PAS_chr2-1_0400_folding [mitochondrion] => GLNTRAT_no_1_fwd_complex [cytoplasm]. GLNTRAT_no_1_fwd_complex_formation, no gene assigned.
- PAS_chr4_0705_folding [mitochondrion] => GLNTRATm_no_1_fwd_complex [cytoplasm]. GLNTRATm_no_1_fwd_complex_formation, no gene assigned.
- PAS_chr3_0434_folding [mitochondrion] => GLYtm_no_1_fwd_complex [cytoplasm]. GLYtm_no_1_fwd_complex_formation, no gene assigned.
- PAS_chr3_0434_folding [mitochondrion] => GLYtm_no_1_rvs_complex [cytoplasm]. GLYtm_no_1_rvs_complex_formation, no gene assigned.
- PAS_chr3_0305_folding [endoplasmic reticulum] => GPDDA2_no_1_fwd_complex [cytoplasm]. GPDDA2_no_1_fwd_complex_formation, no gene assigned.
- PAS_chr3_0929_folding [endoplasmic reticulum] => GPIMTer_no_1_fwd_complex [cytoplasm]. GPIMTer_no_1_fwd_complex_formation, no gene assigned.
- PAS_chr3_0929_folding [endoplasmic reticulum] => H5MTer_no_1_fwd_complex [cytoplasm]. H5MTer_no_1_fwd_complex_formation, no gene assigned.
- PAS_chr3_0929_folding [endoplasmic reticulum] => H6MTer_no_1_fwd_complex [cytoplasm]. H6MTer_no_1_fwd_complex_formation, no gene assigned.
- PAS_chr3_0929_folding [endoplasmic reticulum] => H6MTer_no_1_rvs_complex [cytoplasm]. H6MTer_no_1_rvs_complex_formation, no gene assigned.
- PAS_chr2-1_0383_folding [mitochondrion] => HSERTAm_no_1_fwd_complex [cytoplasm]. HSERTAm_no_1_fwd_complex_formation, no gene assigned.
- PAS_chr2-1_0383_folding [mitochondrion] => HSERTAm_no_1_rvs_complex [cytoplasm]. HSERTAm_no_1_rvs_complex_formation, no gene assigned.
- PAS_chr4_0511_folding [mitochondrion] => KAS14m_no_1_fwd_complex [cytoplasm]. KAS14m_no_1_fwd_complex_formation, no gene assigned.
- PAS_chr1-4_0538_folding [peroxisome] => KATp20_no_1_fwd_complex [cytoplasm]. KATp20_no_1_fwd_complex_formation, no gene assigned.
- PAS_chr1-4_0538_folding [peroxisome] => KATp22_no_1_fwd_complex [cytoplasm]. KATp22_no_1_fwd_complex_formation, no gene assigned.
- PAS_chr1-4_0538_folding [peroxisome] => KATp24_no_1_fwd_complex [cytoplasm]. KATp24_no_1_fwd_complex_formation, no gene assigned.
- PAS_chr3_1132_folding [mitochondrion] => KYNAKGAT_no_1_fwd_complex [cytoplasm]. KYNAKGAT_no_1_fwd_complex_formation, no gene assigned.
- PAS_chr1-4_0287_folding [nucleus] => LYSMTF1n_no_1_fwd_complex [cytoplasm]. LYSMTF1n_no_1_fwd_complex_formation, no gene assigned.
- PAS_chr2-2_0494_folding [nucleus] => LYSMTF1n_no_2_fwd_complex [cytoplasm]. LYSMTF1n_no_2_fwd_complex_formation, no gene assigned.
- PAS_chr3_1133_folding [nucleus] => LYSMTF1n_no_3_fwd_complex [cytoplasm]. LYSMTF1n_no_3_fwd_complex_formation, no gene assigned.
- PAS_chr2-2_0494_folding [nucleus] => LYSMTF2n_no_1_fwd_complex [cytoplasm]. LYSMTF2n_no_1_fwd_complex_formation, no gene assigned.
- PAS_chr3_1133_folding [nucleus] => LYSMTF2n_no_2_fwd_complex [cytoplasm]. LYSMTF2n_no_2_fwd_complex_formation, no gene assigned.
- PAS_chr2-2_0494_folding [nucleus] => LYSMTF3n_no_1_fwd_complex [cytoplasm]. LYSMTF3n_no_1_fwd_complex_formation, no gene assigned.
- PAS_chr3_1133_folding [nucleus] => LYSMTF3n_no_2_fwd_complex [cytoplasm]. LYSMTF3n_no_2_fwd_complex_formation, no gene assigned.
- PAS_chr3_0181_folding [mitochondrion] => ME1_no_1_fwd_complex [cytoplasm]. ME1_no_1_fwd_complex_formation, no gene assigned.
- PAS_chr3_0891_folding [endoplasmic reticulum] => MM8Ber_no_2_fwd_complex [cytoplasm]. MM8Ber_no_2_fwd_complex_formation, no gene assigned.
- PAS_chr2-1_0813_folding [vacuolar membrane] => NTP1_no_15_fwd_complex [cytoplasm]. NTP1_no_15_fwd_complex_formation, no gene assigned.
- PAS_chr2-1_0756_folding [vacuolar membrane] => NTP1_no_17_fwd_complex [cytoplasm]. NTP1_no_17_fwd_complex_formation, no gene assigned.
- PAS_chr3_0365_folding [mitochondrion] => NTP1m_no_1_fwd_complex [cytoplasm]. NTP1m_no_1_fwd_complex_formation, no gene assigned.
- PAS_chr3_0402_folding [mitochondrion] => NTP1m_no_2_fwd_complex [cytoplasm]. NTP1m_no_2_fwd_complex_formation, no gene assigned.
- PAS_chr4_0219_folding [vacuole] => NTP3v_no_2_fwd_complex [cytoplasm]. NTP3v_no_2_fwd_complex_formation, no gene assigned.
- PAS_chr1-1_0050_folding [mitochondrion] + PAS_chr1-1_0202_folding [mitochondrion] + PAS_chr1-4_0593_folding [mitochondrion] + PAS_chr2-2_0294_folding [mitochondrion] + PAS_chr1-4_0254_folding [mitochondrion] => PDHa1_no_1_fwd_complex [cytoplasm]. PDHa1_no_1_fwd_complex_formation, no gene assigned.
- PAS_chr1-1_0050_folding [mitochondrion] + PAS_chr1-1_0202_folding [mitochondrion] + PAS_chr1-4_0593_folding [mitochondrion] + PAS_chr2-2_0294_folding [mitochondrion] + PAS_chr1-4_0254_folding [mitochondrion] => PDHa2_no_1_fwd_complex [cytoplasm]. PDHa2_no_1_fwd_complex_formation, no gene assigned.
- PAS_chr2-1_0853_folding [mitochondrion] => PUTA3_no_1_fwd_complex [cytoplasm]. PUTA3_no_1_fwd_complex_formation, no gene assigned.
- PAS_chr2-1_0853_folding [mitochondrion] => PUTA3_no_1_rvs_complex [cytoplasm]. PUTA3_no_1_rvs_complex_formation, no gene assigned.
- PAS_chr1-4_0104_folding [mitochondrion] => SERTRSm_no_1_fwd_complex [cytoplasm]. SERTRSm_no_1_fwd_complex_formation, no gene assigned.
- PAS_chr2-1_0230_folding [mitochondrion] => SPODMm_no_1_fwd_complex [cytoplasm]. SPODMm_no_1_fwd_complex_formation, no gene assigned.
- PAS_chr1-4_0071_folding [mitochondrion] => SPODMm_no_2_fwd_complex [cytoplasm]. SPODMm_no_2_fwd_complex_formation, no gene assigned.
- PAS_chr4_0788_folding [mitochondrion] => SPODMm_no_3_fwd_complex [cytoplasm]. SPODMm_no_3_fwd_complex_formation, no gene assigned.
- PAS_chr3_0434_folding [mitochondrion] => VALt5m_no_1_fwd_complex [cytoplasm]. VALt5m_no_1_fwd_complex_formation, no gene assigned.
- PAS_chr3_0434_folding [mitochondrion] => ASNtm_no_1_fwd_complex [cytoplasm]. ASNtm_no_1_fwd_complex_formation, no gene assigned.
- PAS_chr3_0434_folding [mitochondrion] => ASNtm_no_1_rvs_complex [cytoplasm]. ASNtm_no_1_rvs_complex_formation, no gene assigned.
- PAS_chr3_0937_folding [mitochondrion] => 3HBCOAHLm_no_1_fwd_complex [cytoplasm]. 3HBCOAHLm_no_1_fwd_complex_formation, no gene assigned.
- PAS_chr1-4_0124_folding [mitochondrion] => NADHKm_no_1_fwd_complex [cytoplasm]. NADHKm_no_1_fwd_complex_formation, no gene assigned.
- PAS_chr1-1_0233_folding [mitochondrion] + PAS_chr2-1_0580_folding [endoplasmic reticulum] => OSUCCCL_no_1_fwd_complex [cytoplasm]. OSUCCCL_no_1_fwd_complex_formation, no gene assigned.
- PAS_chr2-1_0120_folding [mitochondrion] + PAS_chr4_0580_folding [mitochondrion] => OSUCCCLm_no_1_fwd_complex [cytoplasm]. OSUCCCLm_no_1_fwd_complex_formation, no gene assigned.
- PAS_chr1-4_0538_folding [peroxisome] => ACOAO20p_no_1_fwd_complex [cytoplasm]. ACOAO20p_no_1_fwd_complex_formation, no gene assigned.
- PAS_chr1-4_0538_folding [peroxisome] => ACOAO22p_no_1_fwd_complex [cytoplasm]. ACOAO22p_no_1_fwd_complex_formation, no gene assigned.
- PAS_chr1-4_0538_folding [peroxisome] => ACOAO24p_no_1_fwd_complex [cytoplasm]. ACOAO24p_no_1_fwd_complex_formation, no gene assigned.
- PAS_chr1-4_0538_folding [peroxisome] => ACOAO04p_no_1_fwd_complex [cytoplasm]. ACOAO04p_no_1_fwd_complex_formation, no gene assigned.
- PAS_chr1-4_0538_folding [peroxisome] => ACOAO06p_no_1_fwd_complex [cytoplasm]. ACOAO06p_no_1_fwd_complex_formation, no gene assigned.
- PAS_chr1-4_0538_folding [peroxisome] => ACOAO08p_no_1_fwd_complex [cytoplasm]. ACOAO08p_no_1_fwd_complex_formation, no gene assigned.
- PAS_chr2-1_0090_folding [mitochondrion] => TRNAALAMET_no_1_fwd_complex [cytoplasm]. TRNAALAMET_no_1_fwd_complex_formation, no gene assigned.
- PAS_chr2-1_0090_folding [mitochondrion] => TRNAALAMET_no_1_rvs_complex [cytoplasm]. TRNAALAMET_no_1_rvs_complex_formation, no gene assigned.
- PAS_chr2-1_0090_folding [mitochondrion] => TRNAGUAMETc_no_1_fwd_complex [cytoplasm]. TRNAGUAMETc_no_1_fwd_complex_formation, no gene assigned.
- PAS_chr2-1_0090_folding [mitochondrion] => TRNAGUAMETc_no_1_rvs_complex [cytoplasm]. TRNAGUAMETc_no_1_rvs_complex_formation, no gene assigned.
- PAS_chr2-1_0090_folding [mitochondrion] => TRNAGUAMETm_no_1_fwd_complex [cytoplasm]. TRNAGUAMETm_no_1_fwd_complex_formation, no gene assigned.
- PAS_chr2-1_0090_folding [mitochondrion] => TRNAGUAMETm_no_1_rvs_complex [cytoplasm]. TRNAGUAMETm_no_1_rvs_complex_formation, no gene assigned.
- PAS_chr2-1_0089_folding [mitochondrion] => AKGDH1_no_1_fwd_complex [cytoplasm]. AKGDH1_no_1_fwd_complex_formation, no gene assigned.
- PAS_chr1-3_0185_folding [mitochondrion] => TRNADMPPT_no_1_fwd_complex [cytoplasm]. TRNADMPPT_no_1_fwd_complex_formation, no gene assigned.
- PAS_chr1-4_0064_folding [endoplasmic reticulum] => HXDCALOR_no_1_fwd_complex [cytoplasm]. HXDCALOR_no_1_fwd_complex_formation, no gene assigned.
- PAS_chr1-1_0233_folding [mitochondrion] + PAS_chr2-1_0580_folding [endoplasmic reticulum] => ICDOXSUC_no_1_fwd_complex [cytoplasm]. ICDOXSUC_no_1_fwd_complex_formation, no gene assigned.
- PAS_chr2-1_0120_folding [mitochondrion] + PAS_chr4_0580_folding [mitochondrion] => ICDOXSUCm_no_1_fwd_complex [cytoplasm]. ICDOXSUCm_no_1_fwd_complex_formation, no gene assigned.
- PAS_chr2-1_0089_folding [mitochondrion] => 2OXOADOX_no_1_fwd_complex [cytoplasm]. 2OXOADOX_no_1_fwd_complex_formation, no gene assigned.
- PAS_chr1-3_0094_folding [mitochondrion] => 2OXOADOX_no_2_fwd_complex [cytoplasm]. 2OXOADOX_no_2_fwd_complex_formation, no gene assigned.
- PAS_chr2-2_0279_folding [peroxisome] => URATEHO_no_1_fwd_complex [cytoplasm]. URATEHO_no_1_fwd_complex_formation, no gene assigned.
- PAS_chr2-2_0420_folding [vacuolar membrane] => OLIGOPK_no_2_fwd_complex [cytoplasm]. OLIGOPK_no_2_fwd_complex_formation, no gene assigned.
- PAS_chr2-2_0420_folding [vacuolar membrane] => OLIGOPK_no_2_rvs_complex [cytoplasm]. OLIGOPK_no_2_rvs_complex_formation, no gene assigned.
- PAS_chr2-1_0668_folding [vacuolar membrane] => OLIGOPK_no_3_fwd_complex [cytoplasm]. OLIGOPK_no_3_fwd_complex_formation, no gene assigned.
- PAS_chr2-1_0668_folding [vacuolar membrane] => OLIGOPK_no_3_rvs_complex [cytoplasm]. OLIGOPK_no_3_rvs_complex_formation, no gene assigned.
- PAS_chr1-1_0050_folding [mitochondrion] + PAS_chr1-1_0202_folding [mitochondrion] + PAS_chr1-4_0593_folding [mitochondrion] + PAS_chr2-2_0294_folding [mitochondrion] + PAS_chr1-4_0254_folding [mitochondrion] => PDHbrm_no_1_fwd_complex [cytoplasm]. PDHbrm_no_1_fwd_complex_formation, no gene assigned.
- PAS_chr2-1_0512_folding [nucleus] => GALURUT_no_1_fwd_complex [cytoplasm]. GALURUT_no_1_fwd_complex_formation, no gene assigned.
- PAS_chr2-1_0512_folding [nucleus] => GALURUT_no_1_rvs_complex [cytoplasm]. GALURUT_no_1_rvs_complex_formation, no gene assigned.
- PAS_chr4_0178_folding [nucleus] => RNAUUM_no_2_fwd_complex [cytoplasm]. RNAUUM_no_2_fwd_complex_formation, no gene assigned.
- PAS_chr4_0178_folding [nucleus] => RNAUUM_no_2_rvs_complex [cytoplasm]. RNAUUM_no_2_rvs_complex_formation, no gene assigned.
- PAS_chr2-1_0090_folding [mitochondrion] => RNAUUM_no_3_fwd_complex [cytoplasm]. RNAUUM_no_3_fwd_complex_formation, no gene assigned.
- PAS_chr2-1_0090_folding [mitochondrion] => RNAUUM_no_3_rvs_complex [cytoplasm]. RNAUUM_no_3_rvs_complex_formation, no gene assigned.
- PAS_chr1-4_0212_folding [nucleus] => TRNAPSURI_no_1_fwd_complex [cytoplasm]. TRNAPSURI_no_1_fwd_complex_formation, no gene assigned.
- PAS_chr1-4_0212_folding [nucleus] => TRNAPSURI_no_1_rvs_complex [cytoplasm]. TRNAPSURI_no_1_rvs_complex_formation, no gene assigned.
- PAS_chr1-3_0271_folding [mitochondrion] => TRNAPSURI_no_2_fwd_complex [cytoplasm]. TRNAPSURI_no_2_fwd_complex_formation, no gene assigned.
- PAS_chr1-3_0271_folding [mitochondrion] => TRNAPSURI_no_2_rvs_complex [cytoplasm]. TRNAPSURI_no_2_rvs_complex_formation, no gene assigned.
- PAS_chr2-2_0149_folding [nucleus] => TRNAPSURI_no_4_fwd_complex [cytoplasm]. TRNAPSURI_no_4_fwd_complex_formation, no gene assigned.
- PAS_chr2-2_0149_folding [nucleus] => TRNAPSURI_no_4_rvs_complex [cytoplasm]. TRNAPSURI_no_4_rvs_complex_formation, no gene assigned.
- PAS_chr3_1088_folding [nucleus] => TRNAPSURI_no_5_fwd_complex [cytoplasm]. TRNAPSURI_no_5_fwd_complex_formation, no gene assigned.
- PAS_chr3_1088_folding [nucleus] => TRNAPSURI_no_5_rvs_complex [cytoplasm]. TRNAPSURI_no_5_rvs_complex_formation, no gene assigned.
- PAS_chr4_0178_folding [nucleus] => TRNAPSURIm_no_2_fwd_complex [cytoplasm]. TRNAPSURIm_no_2_fwd_complex_formation, no gene assigned.
- PAS_chr4_0178_folding [nucleus] => TRNAPSURIm_no_2_rvs_complex [cytoplasm]. TRNAPSURIm_no_2_rvs_complex_formation, no gene assigned.
- PAS_chr2-1_0864_folding [mitochondrion] => PTPPALDHT_no_1_fwd_complex [cytoplasm]. PTPPALDHT_no_1_fwd_complex_formation, no gene assigned.
- PAS_chr4_0228_folding [mitochondrion] => PTPPALDHT_no_2_fwd_complex [cytoplasm]. PTPPALDHT_no_2_fwd_complex_formation, no gene assigned.
- PAS_chr2-1_0698_folding [mitochondrion] => MCPSULT_no_1_fwd_complex [cytoplasm]. MCPSULT_no_1_fwd_complex_formation, no gene assigned.
- PAS_chr2-1_0089_folding [mitochondrion] => AKGDH2_no_1_fwd_complex [cytoplasm]. AKGDH2_no_1_fwd_complex_formation, no gene assigned.
- PAS_chr2-1_0400_folding [mitochondrion] => ASPTRNAQL_no_1_fwd_complex [cytoplasm]. ASPTRNAQL_no_1_fwd_complex_formation, no gene assigned.
- PAS_chr4_0705_folding [mitochondrion] => ASPTRNAQLm_no_1_fwd_complex [cytoplasm]. ASPTRNAQLm_no_1_fwd_complex_formation, no gene assigned.
- PAS_chr2-1_0864_folding [mitochondrion] => ALACPYRL_no_1_fwd_complex [cytoplasm]. ALACPYRL_no_1_fwd_complex_formation, no gene assigned.
- PAS_chr4_0228_folding [mitochondrion] => ALACPYRL_no_2_fwd_complex [cytoplasm]. ALACPYRL_no_2_fwd_complex_formation, no gene assigned.
- PAS_chr1-1_0432_folding [mitochondrion] => 3H3M2OPR_no_1_fwd_complex [cytoplasm]. 3H3M2OPR_no_1_fwd_complex_formation, no gene assigned.
- PAS_chr1-1_0432_folding [mitochondrion] => 3H3M2OPS_no_1_fwd_complex [cytoplasm]. 3H3M2OPS_no_1_fwd_complex_formation, no gene assigned.
- PAS_chr3_0037_folding [mitochondrion] => CYSST_no_1_fwd_complex [cytoplasm]. CYSST_no_1_fwd_complex_formation, no gene assigned.
- PAS_chr1-1_0243_folding [mitochondrion] => OACPN6OT_no_1_fwd_complex [cytoplasm]. OACPN6OT_no_1_fwd_complex_formation, no gene assigned.
- PAS_chr1-4_0425_folding [mitochondrion] => PN6OLST_no_1_fwd_complex [cytoplasm]. PN6OLST_no_1_fwd_complex_formation, no gene assigned.
- PAS_chr1-4_0425_folding [mitochondrion] => OACPSST_no_1_fwd_complex [cytoplasm]. OACPSST_no_1_fwd_complex_formation, no gene assigned.
- PAS_chr1-1_0243_folding [mitochondrion] => LPACPN6LPT_no_1_fwd_complex [cytoplasm]. LPACPN6LPT_no_1_fwd_complex_formation, no gene assigned.
- PAS_chr4_0691_folding [mitochondrion] => LPTAYYLT_no_1_fwd_complex [cytoplasm]. LPTAYYLT_no_1_fwd_complex_formation, no gene assigned.
- PAS_chr4_0691_folding [mitochondrion] => LPPROTL_no_1_fwd_complex [cytoplasm]. LPPROTL_no_1_fwd_complex_formation, no gene assigned.
- PAS_chr1-4_0104_folding [mitochondrion] => SERSECTRS_no_1_fwd_complex [cytoplasm]. SERSECTRS_no_1_fwd_complex_formation, no gene assigned.
- PAS_chr3_0845_folding [mitochondrion] => MLCLPNAT_no_1_fwd_complex [cytoplasm]. MLCLPNAT_no_1_fwd_complex_formation, no gene assigned.
- PAS_chr2-1_0786_folding [mitochondrion] => CLPNAH_no_1_fwd_complex [cytoplasm]. CLPNAH_no_1_fwd_complex_formation, no gene assigned.
- PAS_chr2-1_0242_folding [vacuole] => CLPNAH_no_2_fwd_complex [cytoplasm]. CLPNAH_no_2_fwd_complex_formation, no gene assigned.
- PAS_chr2-2_0286_folding [endoplasmic reticulum] => DAHSS_no_1_fwd_complex [cytoplasm]. DAHSS_no_1_fwd_complex_formation, no gene assigned.
- PAS_chr4_0819_folding [mitochondrion] => Coq1_no_2_fwd_complex [cytoplasm]. Coq1_no_2_fwd_complex_formation, no gene assigned.
- PAS_chr1-4_0247_folding [nucleus] => TRNADHUS_no_1_fwd_complex [cytoplasm]. TRNADHUS_no_1_fwd_complex_formation, no gene assigned.
- PAS_FragB_0019_folding [nucleus] => TRNADHUS_no_2_fwd_complex [cytoplasm]. TRNADHUS_no_2_fwd_complex_formation, no gene assigned.
- PAS_chr3_0408_folding [mitochondrion] => ALTOX_no_1_fwd_complex [cytoplasm]. ALTOX_no_1_fwd_complex_formation, no gene assigned.
- PAS_chr3_1021_folding [mitochondrion] => L_LACDm_no_2_fwd_complex [cytoplasm]. L_LACDm_no_2_fwd_complex_formation, no gene assigned.
- PAS_chr3_0434_folding [mitochondrion] => METtm_no_1_fwd_complex [cytoplasm]. METtm_no_1_fwd_complex_formation, no gene assigned.
- PAS_chr3_0434_folding [mitochondrion] => METtm_no_1_rvs_complex [cytoplasm]. METtm_no_1_rvs_complex_formation, no gene assigned.
- PAS_chr3_0434_folding [mitochondrion] => TRPtm_no_1_fwd_complex [cytoplasm]. TRPtm_no_1_fwd_complex_formation, no gene assigned.
- PAS_chr3_0434_folding [mitochondrion] => TYRtm_no_1_fwd_complex [cytoplasm]. TYRtm_no_1_fwd_complex_formation, no gene assigned.
- PAS_chr3_0434_folding [mitochondrion] => CYStm_no_1_fwd_complex [cytoplasm]. CYStm_no_1_fwd_complex_formation, no gene assigned.
- PAS_chr3_0434_folding [mitochondrion] => CYStm_no_1_rvs_complex [cytoplasm]. CYStm_no_1_rvs_complex_formation, no gene assigned.
- PAS_chr3_0434_folding [mitochondrion] => THRtm_no_1_fwd_complex [cytoplasm]. THRtm_no_1_fwd_complex_formation, no gene assigned.
- PAS_chr3_0434_folding [mitochondrion] => SERtm_no_1_fwd_complex [cytoplasm]. SERtm_no_1_fwd_complex_formation, no gene assigned.
- PAS_chr2-2_0272_folding [peroxisome] => FA183COAabcp_no_2_fwd_complex [cytoplasm]. FA183COAabcp_no_2_fwd_complex_formation, no gene assigned.
- PAS_chr2-2_0272_folding [peroxisome] => FA240COAabcp_no_2_fwd_complex [cytoplasm]. FA240COAabcp_no_2_fwd_complex_formation, no gene assigned.
- PAS_chr2-2_0272_folding [peroxisome] => FA260COAabcp_no_2_fwd_complex [cytoplasm]. FA260COAabcp_no_2_fwd_complex_formation, no gene assigned.
- PAS_chr1-4_0064_folding [endoplasmic reticulum] => ODCALOR_no_1_fwd_complex [cytoplasm]. ODCALOR_no_1_fwd_complex_formation, no gene assigned.
- PAS_chr1-4_0064_folding [endoplasmic reticulum] => ODCALOR_no_1_rvs_complex [cytoplasm]. ODCALOR_no_1_rvs_complex_formation, no gene assigned.
- PAS_chr2-2_0496_folding [mitochondrion] => P5CDm_no_1_fwd_complex [cytoplasm]. P5CDm_no_1_fwd_complex_formation, no gene assigned.
- PAS_chr3_0434_folding [mitochondrion] => PROtm_no_1_fwd_complex [cytoplasm]. PROtm_no_1_fwd_complex_formation, no gene assigned.
- PAS_chr3_0434_folding [mitochondrion] => PROtm_no_1_rvs_complex [cytoplasm]. PROtm_no_1_rvs_complex_formation, no gene assigned.
- PAS_chr1-4_0359_folding [nucleus] => RNA_no_2_fwd_complex [cytoplasm]. RNA_no_2_fwd_complex_formation, no gene assigned.
- PAS_chr2-2_0434_folding [nucleus] => RNA_no_4_fwd_complex [cytoplasm]. RNA_no_4_fwd_complex_formation, no gene assigned.
- PAS_chr2-2_0104_folding [nucleus] => RNA_no_6_fwd_complex [cytoplasm]. RNA_no_6_fwd_complex_formation, no gene assigned.
- PAS_chr3_0157_folding [nucleus] => RNA_no_7_fwd_complex [cytoplasm]. RNA_no_7_fwd_complex_formation, no gene assigned.
- PAS_chr3_0244_folding [nucleus] => RNA_no_8_fwd_complex [cytoplasm]. RNA_no_8_fwd_complex_formation, no gene assigned.
- PAS_chr3_0244_folding [nucleus] => RNA_no_9_fwd_complex [cytoplasm]. RNA_no_9_fwd_complex_formation, no gene assigned.
- PAS_chr3_0707_folding [nucleus] => RNA_no_10_fwd_complex [cytoplasm]. RNA_no_10_fwd_complex_formation, no gene assigned.
- PAS_chr4_0906_folding [nucleus] => RNA_no_12_fwd_complex [cytoplasm]. RNA_no_12_fwd_complex_formation, no gene assigned.
- PAS_chr2-1_0395_folding [nucleus] => DNA_no_2_fwd_complex [cytoplasm]. DNA_no_2_fwd_complex_formation, no gene assigned.
- PAS_chr2-1_0500_folding [nucleus] => DNA_no_3_fwd_complex [cytoplasm]. DNA_no_3_fwd_complex_formation, no gene assigned.
- PAS_chr4_0323_folding [nucleus] => DNA_no_4_fwd_complex [cytoplasm]. DNA_no_4_fwd_complex_formation, no gene assigned.
- PAS_chr3_0495_folding [vacuolar membrane] => PItv_no_1_fwd_complex [cytoplasm]. PItv_no_1_fwd_complex_formation, no gene assigned.
- PAS_chr3_0495_folding [vacuolar membrane] => PItv_no_1_rvs_complex [cytoplasm]. PItv_no_1_rvs_complex_formation, no gene assigned.
- PAS_chr2-1_0776_folding [peroxisome] => ACACT9p_no_2_fwd_complex [cytoplasm]. ACACT9p_no_2_fwd_complex_formation, no gene assigned.
- PAS_chr1-4_0538_folding [peroxisome] => ACOAO9p_no_1_fwd_complex [cytoplasm]. ACOAO9p_no_1_fwd_complex_formation, no gene assigned.
- PAS_chr2-2_0272_folding [peroxisome] => FA182COAabcp_no_2_fwd_complex [cytoplasm]. FA182COAabcp_no_2_fwd_complex_formation, no gene assigned.
- PAS_chr1-3_0238_folding [mitochondrion] => CDPDGPm_PP_no_1_fwd_complex [cytoplasm]. CDPDGPm_PP_no_1_fwd_complex_formation, no gene assigned.
- PAS_chr1-3_0238_folding [mitochondrion] => CDPDGPm_PP_no_1_rvs_complex [cytoplasm]. CDPDGPm_PP_no_1_rvs_complex_formation, no gene assigned.
- PAS_chr2-1_0506_folding [nucleus] => ABUTDm_no_1_fwd_complex [cytoplasm]. ABUTDm_no_1_fwd_complex_formation, no gene assigned.
- PAS_chr1-4_0304_folding [peroxisome] => ACACT1_no_1_fwd_complex [cytoplasm]. ACACT1_no_1_fwd_complex_formation, no gene assigned.
- PAS_chr2-1_0776_folding [peroxisome] => ACACT4p_no_2_fwd_complex [cytoplasm]. ACACT4p_no_2_fwd_complex_formation, no gene assigned.
- PAS_chr2-1_0776_folding [peroxisome] => ACACT5p_no_2_fwd_complex [cytoplasm]. ACACT5p_no_2_fwd_complex_formation, no gene assigned.
- PAS_chr2-1_0776_folding [peroxisome] => ACACT6p_no_2_fwd_complex [cytoplasm]. ACACT6p_no_2_fwd_complex_formation, no gene assigned.
- PAS_chr2-1_0776_folding [peroxisome] => ACACT7p_no_2_fwd_complex [cytoplasm]. ACACT7p_no_2_fwd_complex_formation, no gene assigned.
- PAS_chr2-1_0776_folding [peroxisome] => ACACT8p_no_2_fwd_complex [cytoplasm]. ACACT8p_no_2_fwd_complex_formation, no gene assigned.
- PAS_chr2-1_0168_folding [mitochondrion] => ACGKm_no_1_fwd_complex [cytoplasm]. ACGKm_no_1_fwd_complex_formation, no gene assigned.
- PAS_chr1-4_0215_folding [mitochondrion] => ACGSm_no_1_fwd_complex [cytoplasm]. ACGSm_no_1_fwd_complex_formation, no gene assigned.
- PAS_chr3_0176_folding [mitochondrion] => ACGSm_no_2_fwd_complex [cytoplasm]. ACGSm_no_2_fwd_complex_formation, no gene assigned.
- PAS_chr2-1_0864_folding [mitochondrion] + PAS_chr4_0228_folding [mitochondrion] => ACLSm_no_1_fwd_complex [cytoplasm]. ACLSm_no_1_fwd_complex_formation, no gene assigned.